ecoli_k12-draft (kshitijtandon/fisabio-gapseq-workshop): L-arabinose degradation I
Organism: an organism or community that the file does not name
7 reactions and 5 genes.

1. ATP:D-ribulose 5-phosphotransferase, EC 2.7.1.16
   ATP + D-Ribulose => H+ + ADP + D-Ribulose5-phosphate  (cytosol)
   Genes: NP_414605.1
   KEGG R01526; MetaNetX MNXR103432

2. L-Arabinose aldose-ketose-isomerase, EC 5.3.1.4
   L-Arabinose <=> L-Ribulose  (cytosol)
   Genes: NP_414604.1
   KEGG R01761; MetaNetX MNXR107160

3. ATP:L-ribulose 5-phosphotransferase, EC 2.7.1.16
   ATP + L-Ribulose => H+ + ADP + L-ribulose-5-phosphate  (cytosol)
   Genes: NP_414605.1
   KEGG R02439; MetaNetX MNXR103433

4. L-ribulose-5-phosphate 4-epimerase, EC 5.1.3.4
   L-ribulose-5-phosphate <=> D-Xylulose5-phosphate  (cytosol)
   Genes: NP_414603.1 or NP_418040.1 or NP_418619.1
   KEGG R05850; MetaNetX MNXR103434

5. L-Arabinose aldose-ketose-isomerase, EC 5.3.1.4
   beta-L-Arabinose <=> L-Ribulose  (cytosol)
   Genes: NP_414604.1

6. L-Arabinose aldose-ketose-isomerase, EC 5.3.1.4
   alpha-L-Arabinose <=> L-Ribulose  (cytosol)
   Genes: NP_414604.1

7. ATP:D-ribulose 5-phosphotransferase, EC 2.7.1.16
   ATP + alpha-D-Ribulose => H+ + ADP + D-Ribulose5-phosphate  (cytosol)
   Genes: NP_414605.1